One subsystem of 997873.77 (emmamglass/PATHGENN), a genome-scale metabolic model of Bacteroides caccae CL03T12C61: 9 reactions and 18 genes.
The model file names no subsystems; reactions are grouped by the subsystem or pathway that their identifiers have in BiGG, VMH, KEGG or MetaCyc, so a group may be only a fragment of its pathway.
Gene identifiers with a prefix, such as bxy:BXY_00570, appear to be sequence matches in KEGG and can belong to other species.

reaction | equation | compartment | EC | gene rule | PMID
2-Keto-4-Hydroxyglutaric Aldolase | 4-Hydroxy-2-oxoglutarate <-> Glyoxalate + Pyruvate | cytosol | 4.1.3.16, 4.1.3.42 | bxy:BXY_00570 | -
Glycolate dehydrogenase (NAD) | Glycolate + NAD <-> NADH + Glyoxalate + H+ | cytosol | 1.1.1.26, 1.1.1.29, 1.1.99.14 | bcac:CGC64_11390 | -
(2S)-ethylmalonyl-CoA epimerase | Ethylmalonyl-CoA <-> (2R)-ethylmalonyl-CoA | cytosol | 5.1.99.1 | bth:BT_1685 | -
Phosphoglycolate Phosphatase, Glyoxysomal | 2-Phosphoglycolate + H2O -> Phosphate + Glycolate | cytosol | 3.1.3.18 | lwi:UE46_00685 or meye:TL18_08965 or bcac:CGC64_07230 or bcac:CGC64_07795 | -
(S)-2-Hydroxy-Acid Oxidase | O2 + Glycolate -> H2O2 + Glyoxalate | cytosol | 1.1.3.15 | dml:Dmul_17490 or dai:Desaci_0970 | -
Formyltetrahydrofolate Hydrolase | H2O + 10-Formyltetrahydrofolate <-> Formate + H+ + Tetrahydrofolate | cytosol | 3.5.1.10 | bth:BT_1381 | -
Nad+ Oxidoreductase | NAD + Formate -> NADH + CO2 | cytosol | 1.17.1.9, 1.2.1.2 | hdt:HYPDE_35913 or tos:Theos_1375 | -
Aminomethyltransferase | NAD + Glycine + Tetrahydrofolate <-> NADH + CO2 + NH3 + 5-10-Methylenetetrahydrofolate | cytosol | 1.4.4.2, 1.8.1.4, 2.1.2.10 | bcac:CGC64_09020 or bcac:CGC64_11670 or bcac:CGC64_03615 or bcac:CGC64_01235 or bcac:CGC64_10205 | -
1,2-Ethanediol:Nad+ Oxidoreductase | 1,2-Ethanediol + NAD <-> NADH + H+ + Glycolaldehyde | cytosol | 1.1.1.77 | bcac:CGC64_05735 | -

Subsystem: Glyoxylate and dicarboxylate metabolism